1031746.3 (emmamglass/PATHGENN): Histidine metabolism
Organism: Campylobacter hyointestinalis subsp. hyointestinalis LMG 9260
13 reactions and 10 genes.
The model file names no subsystems; reactions are grouped by the subsystem or pathway that their identifiers have in BiGG, VMH, KEGG or MetaCyc, so a group may be only a fragment of its pathway.
The model names genes by KEGG entries, such as chyo:CHH_0609. These are probably homologs, not this organism's own genes.

1. Phosphoribosyladenosine Triphosphate:Pyrophosphate Phosphoribosyltransferase, EC 2.4.2.17
   ATP + PRPP -> Phosphoribosyl-ATP + PPi + H+  (cytosol)
   Genes: chyo:CHH_0609

2. Phosphoribosyl-Atp Pyrophosphatase, EC 3.6.1.31
   H2O + Phosphoribosyl-ATP -> Phosphoribosyl-AMP + PPi + 2 H+  (cytosol)
   Genes: chyo:CHH_0295

3. 1-(5-phospho-D-ribosyl)-AMP 1,6-hydrolase, EC 3.5.4.19
   H2O + Phosphoribosyl-AMP <-> phosphoribosylformiminoaicar-phosphate  (cytosol)
   Genes: chyo:CHH_0295

4. 1-(5-Phosphoribosyl)-5-[(5-Phosphoribosylamino)Methylideneamino]Imidazole-4-Carboxamide Ketol-Isomerase, EC 5.3.1.16
   phosphoribosylformiminoaicar-phosphate <-> phosphoribulosylformimino-AICAR-phosphate  (cytosol)
   Genes: chyo:CHH_1356

5. GLUTAMIDOTRANS-RXN, EC 2.4.2.-, 4.1.3.-, 4.3.2.10
   phosphoribulosylformimino-AICAR-phosphate + L-Glutamine -> D-erythro-imidazol-glycerol-phosphate + L-Glutamate + H+ + AICAR  (cytosol)
   Genes: chyo:CHH_1357 or chyo:CHH_1803

6. 5-Amino-2-oxopentanoate:2-oxoglutarate aminotransferase, EC 2.6.1.9
   imidazole acetol-phosphate + L-Glutamate <-> L-histidinol-phosphate + 2-Oxoglutarate  (cytosol)
   Genes: chyo:CHH_0261

7. HISTIDPHOS-RXN, EC 3.1.3.15
   H2O + L-histidinol-phosphate -> Phosphate + L-Histidinol  (cytosol)
   Genes: chyo:CHH_1128

8. Histidinol dehydrogenase, EC 1.1.1.23
   L-Histidinol + NAD <-> NADH + H+ + L-Histidinal  (cytosol)
   Genes: chyo:CHH_1180

9. Histidinal dehydrogenase, EC 1.1.1.23
   L-Histidinal + H2O + NAD <-> L-Histidine + NADH + 2 H+  (cytosol)
   Genes: chyo:CHH_1180

10. L-Histidine Ammonia-Lyase (Urocanate-Forming), EC 4.3.1.3
   L-Histidine -> Urocanate + NH3  (cytosol)
   Genes: chyo:CHH_0139

11. 4,5-Dihydro-4-oxo-5-imidazolepropanoate hydro-lyase, EC 4.2.1.49
   4-Imidazolone-5-propanoate <-> H2O + Urocanate  (cytosol)

12. D-erythro-1-(Imidazol-4-yl)glycerol 3-phosphate hydro-lyase, EC 4.2.1.19
   D-erythro-imidazol-glycerol-phosphate -> H2O + imidazole acetol-phosphate  (cytosol)
   Genes: chyo:CHH_0575

13. rxn11597
   3 H2O + 4-Imidazolone-5-propanoate + A <-> NH3 + Formate + 4-Oxoglutaramate + AH2  (cytosol)

Genes: chyo:CHH_1180, chyo:CHH_0609, chyo:CHH_1357, chyo:CHH_1803, chyo:CHH_0261, chyo:CHH_0139, chyo:CHH_1128, chyo:CHH_1356, chyo:CHH_0295, chyo:CHH_0575